# Cardiolipin Biosynthesis CL(i-16:0/17:0/21:0/24:0) (SMP0692199)

Organism: Rattus norvegicus
Category: Metabolite Pathway / Metabolic
Propagated by homology from SMP0237883

## Description
Cardiolipin (CL) is an important component of the inner mitochondrial membrane where it constitutes about 20% of the total lipid composition. It is essential for the optimal function of numerous enzymes that are involved in mitochondrial energy metabolism (Wikipedia). Cardiolipin biosynthesis occurs mainly in the mitochondria, but there also exists an alternative synthesis route for CDP-diacylglycerol that takes place in the endoplasmic reticulum. This second route may supplement this pathway. All membrane-localized enzymes are coloured dark green in the image. First, dihydroxyacetone phosphate (or glycerone phosphate) from glycolysis is used by the cytosolic enzyme glycerol-3-phosphate dehydrogenase [NAD(+)] to synthesize sn-glycerol 3-phosphate. Second, the mitochondrial outer membrane enzyme glycerol-3-phosphate acyltransferase esterifies an acyl-group to the sn-1 position of sn-glycerol 3-phosphate to form 1-acyl-sn-glycerol 3-phosphate (lysophosphatidic acid or LPA). Third, the enzyme 1-acyl-sn-glycerol-3-phosphate acyltransferase converts LPA into phosphatidic acid (PA or 1,2-diacyl-sn-glycerol 3-phosphate) by esterifying an acyl-group to the sn-2 position of the glycerol backbone. PA is then transferred to the inner mitochondrial membrane to continue cardiolipin synthesis. Fourth, magnesium-dependent phosphatidate cytidylyltransferase catalyzes the conversion of PA into CDP-diacylglycerol. Fifth, CDP-diacylglycerol--glycerol-3-phosphate 3-phosphatidyltransferase synthesizes phosphatidylglycerophosphate (PGP). Sixth, phosphatidylglycerophosphatase and protein-tyrosine phosphatase dephosphorylates PGP to form phosphatidylglycerol (PG). Last, cardiolipin synthase catalyzes the synthesis of cardiolipin by transferring a phosphatidyl group from a second CDP-diacylglycerol to PG. It requires a divalent metal cation cofactor.

## References
PMID 15057822, PMID 22673903, PMID 15489334, PMID 15632090